One subsystem of Aliivibrio_salmonicida_A_NWS_MAG_00012__testmultiplegenomes.RAST.fbamodel (TheMEMOLab/SalmonMicrobialGenomeAtlas_SMGA), a genome-scale metabolic model of Aliivibrio salmonicida: 14 reactions and 13 genes.
The model file names no subsystems; reactions are grouped by the subsystem or pathway that their identifiers have in BiGG, VMH, KEGG or MetaCyc, so a group may be only a fragment of its pathway.

1. 5 6 7 8 tetrahydrobiopterin NAD plus oxidoreductase, EC 1.5.1.34, 1.6.99.7
   NADH + H+ + Dihydrobiopterin <-> NAD + Tetrahydrobiopterin  (cytosol_0)
   Genes: Aliivibrio_salmonicida_A_NWS_MAG_00012__testmultiplegenomes.RAST.CDS.2792

2. 5 6 7 8 tetrahydrobiopterin NADP plus oxidoreductase, EC 1.5.1.34
   NADPH + H+ + Dihydrobiopterin <-> NADP + Tetrahydrobiopterin  (cytosol_0)
   Genes: Aliivibrio_salmonicida_A_NWS_MAG_00012__testmultiplegenomes.RAST.CDS.2792

3. chorismate:L-glutamine aminotransferase, EC 2.6.1.85
   L-Glutamine + Chorismate <-> L-Glutamate + ADC  (cytosol_0)
   Genes: Aliivibrio_salmonicida_A_NWS_MAG_00012__testmultiplegenomes.RAST.CDS.74 or Aliivibrio_salmonicida_A_NWS_MAG_00012__testmultiplegenomes.RAST.CDS.2714

4. 7,8-dihydropteroate:L-glutamate ligase (ADP-forming), EC 6.3.2.12, 6.3.2.17
   ATP + L-Glutamate + Dihydropteroate -> ADP + Phosphate + H+ + Dihydrofolate  (cytosol_0)
   Genes: Aliivibrio_salmonicida_A_NWS_MAG_00012__testmultiplegenomes.RAST.CDS.1962 and Aliivibrio_salmonicida_A_NWS_MAG_00012__testmultiplegenomes.RAST.CDS.1962

5. 4-amino-4-deoxychorismate pyruvate-lyase, EC 4.1.3.38
   ADC -> Pyruvate + H+ + ABEE  (cytosol_0)
   Genes: Aliivibrio_salmonicida_A_NWS_MAG_00012__testmultiplegenomes.RAST.CDS.606

6. 2 amino 4 hydroxy 6 hydroxymethyl 7 8 dihydropteridine diphosphate 4 aminobenzoate 2 amino 4 hydroxydihydropteridine 6 methenyltransferase, EC 2.5.1.15
   ABEE + 2-Amino-4-hydroxy-6-hydroxymethyl-7-8-dihydropteridinediphosphate -> PPi + H+ + Dihydropteroate  (cytosol_0)
   Genes: Aliivibrio_salmonicida_A_NWS_MAG_00012__testmultiplegenomes.RAST.CDS.1418 or (Aliivibrio_salmonicida_A_NWS_MAG_00012__testmultiplegenomes.RAST.CDS.2089 or Aliivibrio_salmonicida_A_NWS_MAG_00012__testmultiplegenomes.RAST.CDS.1315)

7. 2 amino 4 hydroxy 6 hydroxymethyl 7 8 dihydropteridine 4 aminobenzoate 2 amino 4 hydroxydihydropteridine 6 methenyltransferase, EC 2.5.1.15
   ABEE + 6-hydroxymethyl dihydropterin <-> H2O + Dihydropteroate  (cytosol_0)
   Genes: Aliivibrio_salmonicida_A_NWS_MAG_00012__testmultiplegenomes.RAST.CDS.1418 or (Aliivibrio_salmonicida_A_NWS_MAG_00012__testmultiplegenomes.RAST.CDS.1315 or Aliivibrio_salmonicida_A_NWS_MAG_00012__testmultiplegenomes.RAST.CDS.2089)

8. GTP 8 9 hydrolase, EC 3.5.4.16
   H2O + GTP -> Formamidopyrimidine nucleoside triphosphate  (cytosol_0)
   Genes: Aliivibrio_salmonicida_A_NWS_MAG_00012__testmultiplegenomes.RAST.CDS.539

9. formamidopyrimidine nucleoside triphosphate amidohydrolase, EC 3.5.4.16
   H2O + Formamidopyrimidine nucleoside triphosphate <-> Formate + H+ + 2,5-Diaminopyrimidine nucleoside triphosphate  (cytosol_0)
   Genes: Aliivibrio_salmonicida_A_NWS_MAG_00012__testmultiplegenomes.RAST.CDS.539

10. 2 5 Diaminopyrimidine nucleoside triphosphate mutase, EC 3.5.4.16
   2,5-Diaminopyrimidine nucleoside triphosphate <-> 2,5-Diamino-6-(5'-triphosphoryl-3',4'-trihydroxy-2'-oxopentyl)- amino-4-oxopyrimidine  (cytosol_0)
   Genes: Aliivibrio_salmonicida_A_NWS_MAG_00012__testmultiplegenomes.RAST.CDS.539

11. 2 Amino 4 hydroxy 6 erythro 1 2 3 trihydroxypropyl dihydropteridine triphosphate hydrolase, EC 3.5.4.16
   2,5-Diamino-6-(5'-triphosphoryl-3',4'-trihydroxy-2'-oxopentyl)- amino-4-oxopyrimidine -> H2O + 7,8-Dihydroneopterin 3'-triphosphate  (cytosol_0)
   Genes: Aliivibrio_salmonicida_A_NWS_MAG_00012__testmultiplegenomes.RAST.CDS.2893 or Aliivibrio_salmonicida_A_NWS_MAG_00012__testmultiplegenomes.RAST.CDS.539

12. 2 Amino 4 hydroxy 6 erythro 1 2 3 trihydroxypropyl dihydropteridine triphosphate phosphohydrolase alkaline optimum, EC 3.1.3.1
   3 H2O + 7,8-Dihydroneopterin 3'-triphosphate -> 3 Phosphate + 3 H+ + Dihydroneopterin  (cytosol_0)
   Genes: Aliivibrio_salmonicida_A_NWS_MAG_00012__testmultiplegenomes.RAST.CDS.411 or Aliivibrio_salmonicida_A_NWS_MAG_00012__testmultiplegenomes.RAST.CDS.2870

13. 2 amino 4 hydroxy 6 D erythro 1 2 3 trihydroxypropyl 7 8 dihydropteridine glycolaldehyde lyase, EC 4.1.2.25
   Dihydroneopterin <-> Glycolaldehyde + 6-hydroxymethyl dihydropterin  (cytosol_0)
   Genes: Aliivibrio_salmonicida_A_NWS_MAG_00012__testmultiplegenomes.RAST.CDS.2090

14. ATP 2 amino 4 hydroxy 6 hydroxymethyl 7 8 dihydropteridine 6 pyrophosphotransferase, EC 2.7.6.3
   ATP + 6-hydroxymethyl dihydropterin -> AMP + H+ + 2-Amino-4-hydroxy-6-hydroxymethyl-7-8-dihydropteridinediphosphate  (cytosol_0)
   Genes: Aliivibrio_salmonicida_A_NWS_MAG_00012__testmultiplegenomes.RAST.CDS.1315 or Aliivibrio_salmonicida_A_NWS_MAG_00012__testmultiplegenomes.RAST.CDS.2089

Subsystem: Folate biosynthesis